Model Exported from COBRA Toolbox (27410/group-assingment-team-10): Pentose Phosphate Pathway
Organism: Yarrowia lipolytica CLIB122
13 reactions and 12 genes.

- ATP + Deoxyribose → 2 Deoxy D ribose 5 phosphate + ADP + H in the cytoplasm. Deoxyribokinase (EC 2.7.1.15), encoded by YALI0B14927g.
- D Glucose 6 phosphate + NADP+ → 6 phospho D glucono 1 5 lactone + H + Nicotinamide adenine dinucleotide phosphate reduced in the endoplasmic_reticulum. glucose 6 phosphate dehydrogenase endoplasmic reticulum (EC 1.1.1.363, 1.1.1.49), no gene assigned.
- D Glucose 1 phosphate ⇌ D Glucose 6 phosphate in the cytoplasm. phosphoglucomutase (EC 5.4.2.2, 5.4.2.5, 5.4.2.8), encoded by YALI0E02090g or YALI0E02244g.
- D Glucose 6 phosphate + NADP+ → 6 phospho D glucono 1 5 lactone + H + Nicotinamide adenine dinucleotide phosphate reduced in the cytoplasm. glucose 6 phosphate dehydrogenase, encoded by YALI0E22649g.
- 6 phospho D glucono 1 5 lactone + H2O → 6 Phospho D gluconate + H in the cytoplasm. 6 phosphogluconolactonase (EC 3.1.1.31), encoded by YALI0C19085g or YALI0E11671g.
- 6 Phospho D gluconate + NADP+ → CO2 + Nicotinamide adenine dinucleotide phosphate reduced + D Ribulose 5 phosphate in the cytoplasm. phosphogluconate dehydrogenase (EC 1.1.1.351, 1.1.1.44), encoded by YALI0B15598g.
- D Ribulose 5 phosphate ⇌ D Xylulose 5 phosphate in the cytoplasm. ribulose 5 phosphate 3 epimerase (EC 5.1.3.1), encoded by YALI0C11880g.
- alpha D Ribose 5 phosphate + D Xylulose 5 phosphate ⇌ Glyceraldehyde 3 phosphate + Sedoheptulose 7 phosphate in the cytoplasm. transketolase (EC 2.2.1.1), encoded by YALI0E06479g.
- Glyceraldehyde 3 phosphate + Sedoheptulose 7 phosphate ⇌ D Erythrose 4 phosphate + D Fructose 6 phosphate in the cytoplasm. transaldolase (EC 2.2.1.2), encoded by YALI0F15587g.
- D Erythrose 4 phosphate + D Xylulose 5 phosphate ⇌ D Fructose 6 phosphate + Glyceraldehyde 3 phosphate in the cytoplasm. transketolase (EC 2.2.1.1), encoded by YALI0E06479g.
- alpha D Ribose 5 phosphate ⇌ D Ribulose 5 phosphate in the cytoplasm. ribose 5 phosphate isomerase (EC 5.3.1.6), encoded by YALI0B06941g or YALI0F01628g.
- alpha D Ribose 1 phosphate ⇌ alpha D Ribose 5 phosphate in the cytoplasm. phosphopentomutase (EC 5.4.2, 5.4.2.2, 5.4.2.7), encoded by YALI0E02090g.
- ATP + D_Ribose → ADP + H + alpha D Ribose 5 phosphate in the cytoplasm. ribokinase (EC 2.7.1.15), encoded by YALI0B14927g.